A KEGG organism pathway
Organism: Achromobacter xylosoxidans NH44784-1996 (Prokaryotes > Bacteria > Betaproteobacteria > Achromobacter)
The steps and any description are KEGG's general ones. This genome's genes are matched to them by orthology.

Reaction sequence 1 (genes listed for only part of it)
1) D-Glyceraldehyde 3-phosphate + Pyruvate <=> 1-Deoxy-D-xylulose 5-phosphate. Pyruvate + D-Glyceraldehyde 3-phosphate <=> 1-Deoxy-D-xylulose 5-phosphate + CO2 (R05636, EC 2.2.1.7). Catalysed by 1-deoxy-D-xylulose-5-phosphate synthase: NH44784_002661.
2) 1-Deoxy-D-xylulose 5-phosphate => 2-C-Methyl-D-erythritol 4-phosphate. 2-C-Methyl-D-erythritol 4-phosphate + NADP+ <=> 1-Deoxy-D-xylulose 5-phosphate + NADPH + H+ (R05688, EC 1.1.1.267). Catalysed by 1-deoxy-D-xylulose-5-phosphate reductoisomerase: NH44784_043281.
3) 2-C-Methyl-D-erythritol 4-phosphate => 4-(Cytidine 5'-diphospho)-2-C-methyl-D-erythritol. 2-C-Methyl-D-erythritol 4-phosphate + CTP <=> 4-(Cytidine 5'-diphospho)-2-C-methyl-D-erythritol + Diphosphate (R05633, EC 2.7.7.60). Catalysed by 2-C-methyl-D-erythritol 4-phosphate cytidylyltransferase: NH44784_005931.
4) 4-(Cytidine 5'-diphospho)-2-C-methyl-D-erythritol => 2-Phospho-4-(cytidine 5'-diphospho)-2-C-methyl-D-erythritol. 4-(Cytidine 5'-diphospho)-2-C-methyl-D-erythritol + ATP <=> 2-Phospho-4-(cytidine 5'-diphospho)-2-C-methyl-D-erythritol + ADP (R05634, EC 2.7.1.148). Catalysed by 4-diphosphocytidyl-2-C-methyl-D-erythritol kinase: NH44784_029841.
5) 2-Phospho-4-(cytidine 5'-diphospho)-2-C-methyl-D-erythritol => 2-C-Methyl-D-erythritol 2,4-cyclodiphosphate. 2-Phospho-4-(cytidine 5'-diphospho)-2-C-methyl-D-erythritol <=> 2-C-Methyl-D-erythritol 2,4-cyclodiphosphate + CMP (R05637, EC 4.6.1.12). Catalysed by 2-C-methyl-D-erythritol 2,4-cyclodiphosphate synthase: NH44784_005921.
6) 2-C-Methyl-D-erythritol 2,4-cyclodiphosphate => 1-Hydroxy-2-methyl-2-butenyl 4-diphosphate. 2-C-Methyl-D-erythritol 2,4-cyclodiphosphate + 2 Reduced ferredoxin <=> 1-Hydroxy-2-methyl-2-butenyl 4-diphosphate + H2O + 2 Oxidized ferredoxin (R08689, EC 1.17.7.1). Catalysed by (E)-4-hydroxy-3-methylbut-2-enyl-diphosphate synthase: NH44784_037521. Alternatively: 1-Hydroxy-2-methyl-2-butenyl 4-diphosphate + H2O + Oxidized flavodoxin <=> 2-C-Methyl-D-erythritol 2,4-cyclodiphosphate + Reduced flavodoxin (R10859, EC 1.17.7.3). Catalysed by (E)-4-hydroxy-3-methylbut-2-enyl-diphosphate synthase: NH44784_037521.
7) 1-Hydroxy-2-methyl-2-butenyl 4-diphosphate => Isopentenyl diphosphate. 1-Hydroxy-2-methyl-2-butenyl 4-diphosphate + 2 Reduced ferredoxin + 2 H+ <=> Isopentenyl diphosphate + 2 Oxidized ferredoxin + H2O (R05884, EC 1.17.7.4). Catalysed by 4-hydroxy-3-methylbut-2-en-1-yl diphosphate reductase: NH44784_003121.
8) Isopentenyl diphosphate <=> Dimethylallyl diphosphate. Reaction R01123. No gene is listed for this step.

Reaction sequence 2 (genes listed for only part of it)
1) Dimethylallyl diphosphate + Isopentenyl diphosphate => Geranyl diphosphate. Dimethylallyl diphosphate + Isopentenyl diphosphate <=> Diphosphate + Geranyl diphosphate (R01658, EC 2.5.1.1). Catalysed by farnesyl diphosphate synthase: NH44784_002671.
2) Geranyl diphosphate + Isopentenyl diphosphate => trans,trans-Farnesyl diphosphate. Geranyl diphosphate + Isopentenyl diphosphate <=> Diphosphate + trans,trans-Farnesyl diphosphate (R02003, EC 2.5.1.10). Catalysed by farnesyl diphosphate synthase: NH44784_002671.
3) trans,trans-Farnesyl diphosphate + Isopentenyl diphosphate => Geranylgeranyl diphosphate. Reaction R02061. No gene is listed for this step.

Further reactions
Acetyl-CoA <=> Acetoacetyl-CoA. 2 Acetyl-CoA <=> CoA + Acetoacetyl-CoA (R00238, EC 2.3.1.9). Catalysed by acetyl-CoA C-acetyltransferase: NH44784_020831, NH44784_041231, NH44784_058141, NH44784_058211, NH44784_061091, NH44784_063941.
(S)-3-Hydroxy-3-methylglutaryl-CoA <=> (R)-Mevalonate. (R)-Mevalonate + CoA + 2 NAD+ <=> (S)-3-Hydroxy-3-methylglutaryl-CoA + 2 NADH + 2 H+ (R02081, EC 1.1.1.88). Catalysed by hydroxymethylglutaryl-CoA reductase: NH44784_049491.
trans-Anhydromevalonate 5-phosphate => Isopentenyl phosphate. trans-Anhydromevalonate 5-phosphate <=> Isopentenyl phosphate + CO2 (R12895, EC 4.1.1.126). Catalysed by flavin prenyltransferase: NH44784_026371.
1-Hydroxy-2-methyl-2-butenyl 4-diphosphate => Dimethylallyl diphosphate. Dimethylallyl diphosphate + 2 Oxidized ferredoxin + H2O <=> 1-Hydroxy-2-methyl-2-butenyl 4-diphosphate + 2 Reduced ferredoxin + 2 H+ (R08210, EC 1.17.7.4). Catalysed by 4-hydroxy-3-methylbut-2-en-1-yl diphosphate reductase: NH44784_003121.
trans,trans-Farnesyl diphosphate => di-trans,poly-cis-Undecaprenyl diphosphate. trans,trans-Farnesyl diphosphate + 8 Isopentenyl diphosphate <=> di-trans,poly-cis-Undecaprenyl diphosphate + 8 Diphosphate (R06447, EC 2.5.1.31). Catalysed by undecaprenyl diphosphate synthase: NH44784_043261.
trans,trans-Farnesyl diphosphate => all-trans-Octaprenyl diphosphate. trans,trans-Farnesyl diphosphate + 5 Isopentenyl diphosphate <=> all-trans-Octaprenyl diphosphate + 5 Diphosphate (R09248, EC 2.5.1.90). Catalysed by octaprenyl-diphosphate synthase: NH44784_025971.
S-Farnesyl protein => Protein C-terminal S-farnesyl-L-cysteine. S-Farnesyl protein + H2O <=> Protein C-terminal S-farnesyl-L-cysteine + Peptide (R09845, EC 3.4.24.84). Catalysed by STE24 endopeptidase: macromolecule metabolism (NH44784_003331).

Compounds on the reference map, across all species
Pyruvate; Acetyl-CoA; D-Glyceraldehyde 3-phosphate; Isopentenyl diphosphate; Dimethylallyl diphosphate; Acetoacetyl-CoA; Geranyl diphosphate; Geranylgeranyl diphosphate; (S)-3-Hydroxy-3-methylglutaryl-CoA; (R)-Mevalonate; trans,trans-Farnesyl diphosphate; (R)-5-Phosphomevalonate; (2E,6E)-Farnesol; (R)-5-Diphosphomevalonate; all-trans-Hexaprenyl diphosphate; cis-1,4-Polyisoprene; 2-trans,6-trans-Farnesal; all-trans-Nonaprenyl diphosphate; all-trans-Octaprenyl diphosphate; all-trans-Heptaprenyl diphosphate; Protein C-terminal S-farnesyl-L-cysteine; di-trans,poly-cis-Undecaprenyl diphosphate; Protein C-terminal S-farnesyl-L-cysteine methyl ester; Phytyl diphosphate; ditrans,polycis-Polyprenyl diphosphate; Polyprenol; 2-C-Methyl-D-erythritol 4-phosphate; 4-(Cytidine 5'-diphospho)-2-C-methyl-D-erythritol; 2-Phospho-4-(cytidine 5'-diphospho)-2-C-methyl-D-erythritol; 1-Deoxy-D-xylulose 5-phosphate; 2-C-Methyl-D-erythritol 2,4-cyclodiphosphate; 1-Hydroxy-2-methyl-2-butenyl 4-diphosphate; Isoprene; 2-cis,6-trans-Farnesyl diphosphate; all-trans-Decaprenyl diphosphate; trans,octacis-Decaprenyl diphosphate; Farnesylcysteine; 2-cis,6-cis-Farnesyl diphosphate; tritrans,heptacis-Undecaprenyl diphosphate; trans,polycis-Polyprenyl diphosphate; S-Farnesyl protein; trans,trans-Farnesyl phosphate; Isopentenyl phosphate; (R)-Mevalonate 3-phosphate; (R)-Mevalonate 3,5-bisphosphate; trans-Anhydromevalonate 5-phosphate

This pathway is Terpenoid backbone biosynthesis - Achromobacter xylosoxidans NH44784-1996.
KEGG pathway axo00900
Class: Metabolism > Metabolism of terpenoids and polyketides

Terpenoids, also known as isoprenoids, are a large class of natural products consisting of isoprene (C5) units. There are two biosynthetic pathways, the mevalonate pathway and the non-mevalonate pathway or the MEP/DOXP pathway, for the terpenoid building blocks: isopentenyl diphosphate (IPP) and dimethylallyl diphosphate (DMAPP). The action of prenyltransferases then generates higher-order building blocks: geranyl diphosphate (GPP), farsenyl diphosphate (FPP), and geranylgeranyl diphosphate (GGPP), which are the precursors of monoterpenoids (C10), sesquiterpenoids (C15), and diterpenoids (C20), respectively. Condensation of these building blocks gives rise to the precursors of sterols (C30) and carotenoids (C40). The MEP/DOXP pathway is absent in higher animals and fungi, but in green plants the MEP/DOXP and mevalonate pathways co-exist in separate cellular compartments. The MEP/DOXP pathway, operating in the plastids, is responsible for the formation of essential oil monoterpenes and linalyl acetate, some sesquiterpenes, diterpenes, and carotenoids and phytol. The mevalonate pathway, operating in the cytosol, gives rise to triterpenes, sterols, and most sesquiterpenes.

Related pathways
Glycolysis / Gluconeogenesis; Steroid biosynthesis; Ubiquinone and other terpenoid-quinone biosynthesis; Cysteine and methionine metabolism; Carotenoid biosynthesis
